# Fatty acid metabolism - Candidatus Blochmanniella floridana
KEGG pathway bfl01212
Organism: Candidatus Blochmanniella floridana (Prokaryotes > Bacteria > Enterobacteria > Blochmanniella)
Projected from a reference pathway through KEGG orthologs, so not all of it need apply to this organism.
Class: Pathway map

Fatty acid biosynthesis, elongation (module M00083, complete in this genome)
(1) Acetyl-[acyl-carrier protein] + Malonyl-[acyl-carrier protein] => Acetoacetyl-[acp]. Acetyl-[acyl-carrier protein] + Malonyl-[acyl-carrier protein] <=> Acetoacetyl-[acp] + CO2 + Acyl-carrier protein (R04355, EC 2.3.1.41). Catalysed by 3-oxoacyl-[acyl-carrier-protein] synthase I: fabB (Bfl498).
(2) Acetoacetyl-[acp] => (3R)-3-Hydroxybutanoyl-[acyl-carrier protein]. (3R)-3-Hydroxybutanoyl-[acyl-carrier protein] + NADP+ <=> Acetoacetyl-[acp] + NADPH + H+ (R04533, EC 1.1.1.100). Catalysed by 3-oxoacyl-[acyl-carrier protein] reductase: fabG (Bfl404).
(3) (3R)-3-Hydroxybutanoyl-[acyl-carrier protein] => But-2-enoyl-[acyl-carrier protein]. (3R)-3-Hydroxybutanoyl-[acyl-carrier protein] <=> But-2-enoyl-[acyl-carrier protein] + H2O (R04428, EC 4.2.1.59). Catalysed by 3-hydroxyacyl-[acyl-carrier protein] dehydratase / trans-2-decenoyl-[acyl-carrier protein] isomerase: fabA (Bfl420); 3-hydroxyacyl-[acyl-carrier-protein] dehydratase: fabZ (Bfl282).
(4) But-2-enoyl-[acyl-carrier protein] => Butyryl-[acp]. Butyryl-[acp] + NAD+ <=> But-2-enoyl-[acyl-carrier protein] + NADH + H+ (R04429, EC 1.3.1.9). Catalysed by enoyl-[acyl-carrier protein] reductase I: fabI (Bfl424). Alternatively: Butyryl-[acp] + NADP+ <=> But-2-enoyl-[acyl-carrier protein] + NADPH + H+ (R04430, EC 1.3.1.10). Catalysed by enoyl-[acyl-carrier protein] reductase I: fabI.
(5) Butyryl-[acp] + Malonyl-[acyl-carrier protein] => 3-Oxohexanoyl-[acp]. Butyryl-[acp] + Malonyl-[acyl-carrier protein] <=> 3-Oxohexanoyl-[acp] + CO2 + Acyl-carrier protein (R04952, EC 2.3.1.41). Catalysed by 3-oxoacyl-[acyl-carrier-protein] synthase I: fabB.
(6) 3-Oxohexanoyl-[acp] => (3R)-3-Hydroxyhexanoyl-[acyl-carrier protein]. (3R)-3-Hydroxyhexanoyl-[acyl-carrier protein] + NADP+ <=> 3-Oxohexanoyl-[acp] + NADPH + H+ (R04953, EC 1.1.1.100). Catalysed by 3-oxoacyl-[acyl-carrier protein] reductase: fabG.
(7) (3R)-3-Hydroxyhexanoyl-[acyl-carrier protein] => trans-Hex-2-enoyl-[acp]. (3R)-3-Hydroxyhexanoyl-[acyl-carrier protein] <=> trans-Hex-2-enoyl-[acp] + H2O (R04954, EC 4.2.1.59). Catalysed by 3-hydroxyacyl-[acyl-carrier protein] dehydratase / trans-2-decenoyl-[acyl-carrier protein] isomerase: fabA; 3-hydroxyacyl-[acyl-carrier-protein] dehydratase: fabZ.
(8) trans-Hex-2-enoyl-[acp] => Hexanoyl-[acp]. Hexanoyl-[acp] + NAD+ <=> trans-Hex-2-enoyl-[acp] + NADH + H+ (R04955, EC 1.3.1.9). Catalysed by enoyl-[acyl-carrier protein] reductase I: fabI. Alternatively: Hexanoyl-[acp] + NADP+ <=> trans-Hex-2-enoyl-[acp] + NADPH + H+ (R04956, EC 1.3.1.10). Catalysed by enoyl-[acyl-carrier protein] reductase I: fabI.
(9) Hexanoyl-[acp] + Malonyl-[acyl-carrier protein] => 3-Oxooctanoyl-[acp]. Hexanoyl-[acp] + Malonyl-[acyl-carrier protein] <=> 3-Oxooctanoyl-[acp] + CO2 + Acyl-carrier protein (R04957, EC 2.3.1.41). Catalysed by 3-oxoacyl-[acyl-carrier-protein] synthase I: fabB.
(10) 3-Oxooctanoyl-[acp] => (3R)-3-Hydroxyoctanoyl-[acyl-carrier protein]. (3R)-3-Hydroxyoctanoyl-[acyl-carrier protein] + NADP+ <=> 3-Oxooctanoyl-[acp] + NADPH + H+ (R04536, EC 1.1.1.100). Catalysed by 3-oxoacyl-[acyl-carrier protein] reductase: fabG.
(11) (3R)-3-Hydroxyoctanoyl-[acyl-carrier protein] => trans-Oct-2-enoyl-[acp]. (3R)-3-Hydroxyoctanoyl-[acyl-carrier protein] <=> trans-Oct-2-enoyl-[acp] + H2O (R04537, EC 4.2.1.59). Catalysed by 3-hydroxyacyl-[acyl-carrier protein] dehydratase / trans-2-decenoyl-[acyl-carrier protein] isomerase: fabA; 3-hydroxyacyl-[acyl-carrier-protein] dehydratase: fabZ.
(12) trans-Oct-2-enoyl-[acp] => Octanoyl-[acp]. Octanoyl-[acp] + NAD+ <=> trans-Oct-2-enoyl-[acp] + NADH + H+ (R04958, EC 1.3.1.9). Catalysed by enoyl-[acyl-carrier protein] reductase I: fabI. Alternatively: Octanoyl-[acp] + NADP+ <=> trans-Oct-2-enoyl-[acp] + NADPH + H+ (R04959, EC 1.3.1.10). Catalysed by enoyl-[acyl-carrier protein] reductase I: fabI.
(13) Octanoyl-[acp] + Malonyl-[acyl-carrier protein] => 3-Oxodecanoyl-[acp]. Octanoyl-[acp] + Malonyl-[acyl-carrier protein] <=> 3-Oxodecanoyl-[acp] + CO2 + Acyl-carrier protein (R04960, EC 2.3.1.41). Catalysed by 3-oxoacyl-[acyl-carrier-protein] synthase I: fabB.
(14) 3-Oxodecanoyl-[acp] => (3R)-3-Hydroxydecanoyl-[acyl-carrier protein]. (3R)-3-Hydroxydecanoyl-[acyl-carrier protein] + NADP+ <=> 3-Oxodecanoyl-[acp] + NADPH (R04534, EC 1.1.1.100). Catalysed by 3-oxoacyl-[acyl-carrier protein] reductase: fabG.
(15) (3R)-3-Hydroxydecanoyl-[acyl-carrier protein] => trans-Dec-2-enoyl-[acp]. (3R)-3-Hydroxydecanoyl-[acyl-carrier protein] <=> trans-Dec-2-enoyl-[acp] + H2O (R04535, EC 4.2.1.59). Catalysed by 3-hydroxyacyl-[acyl-carrier protein] dehydratase / trans-2-decenoyl-[acyl-carrier protein] isomerase: fabA; 3-hydroxyacyl-[acyl-carrier-protein] dehydratase: fabZ.
(16) trans-Dec-2-enoyl-[acp] => Decanoyl-[acp]. Decanoyl-[acp] + NAD+ <=> trans-Dec-2-enoyl-[acp] + NADH + H+ (R04961, EC 1.3.1.9). Catalysed by enoyl-[acyl-carrier protein] reductase I: fabI. Alternatively: Decanoyl-[acp] + NADP+ <=> trans-Dec-2-enoyl-[acp] + NADPH + H+ (R04962, EC 1.3.1.10). Catalysed by enoyl-[acyl-carrier protein] reductase I: fabI.
(17) Decanoyl-[acp] + Malonyl-[acyl-carrier protein] => 3-Oxododecanoyl-[acp]. Decanoyl-[acp] + Malonyl-[acyl-carrier protein] <=> 3-Oxododecanoyl-[acp] + CO2 + Acyl-carrier protein (R04963, EC 2.3.1.41). Catalysed by 3-oxoacyl-[acyl-carrier-protein] synthase I: fabB.
(18) 3-Oxododecanoyl-[acp] => (3R)-3-Hydroxydodecanoyl-[acyl-carrier protein]. (3R)-3-Hydroxydodecanoyl-[acyl-carrier protein] + NADP+ <=> 3-Oxododecanoyl-[acp] + NADPH + H+ (R04964, EC 1.1.1.100). Catalysed by 3-oxoacyl-[acyl-carrier protein] reductase: fabG.
(19) (3R)-3-Hydroxydodecanoyl-[acyl-carrier protein] => trans-Dodec-2-enoyl-[acp]. (3R)-3-Hydroxydodecanoyl-[acyl-carrier protein] <=> trans-Dodec-2-enoyl-[acp] + H2O (R04965, EC 4.2.1.59). Catalysed by 3-hydroxyacyl-[acyl-carrier protein] dehydratase / trans-2-decenoyl-[acyl-carrier protein] isomerase: fabA; 3-hydroxyacyl-[acyl-carrier-protein] dehydratase: fabZ.
(20) trans-Dodec-2-enoyl-[acp] => Dodecanoyl-[acyl-carrier protein]. Dodecanoyl-[acyl-carrier protein] + NAD+ <=> trans-Dodec-2-enoyl-[acp] + NADH + H+ (R04724, EC 1.3.1.9). Catalysed by enoyl-[acyl-carrier protein] reductase I: fabI. Alternatively: Dodecanoyl-[acyl-carrier protein] + NADP+ <=> trans-Dodec-2-enoyl-[acp] + NADPH + H+ (R04725, EC 1.3.1.10). Catalysed by enoyl-[acyl-carrier protein] reductase I: fabI.
(21) Dodecanoyl-[acyl-carrier protein] + Malonyl-[acyl-carrier protein] => 3-Oxotetradecanoyl-[acp]. Dodecanoyl-[acyl-carrier protein] + Malonyl-[acyl-carrier protein] <=> 3-Oxotetradecanoyl-[acp] + CO2 + Acyl-carrier protein (R04726, EC 2.3.1.41). Catalysed by 3-oxoacyl-[acyl-carrier-protein] synthase I: fabB.
(22) 3-Oxotetradecanoyl-[acp] => (3R)-3-Hydroxytetradecanoyl-[acyl-carrier protein]. (3R)-3-Hydroxytetradecanoyl-[acyl-carrier protein] + NADP+ <=> 3-Oxotetradecanoyl-[acp] + NADPH + H+ (R04566, EC 1.1.1.100). Catalysed by 3-oxoacyl-[acyl-carrier protein] reductase: fabG.
(23) (3R)-3-Hydroxytetradecanoyl-[acyl-carrier protein] => trans-Tetradec-2-enoyl-[acp]. (3R)-3-Hydroxytetradecanoyl-[acyl-carrier protein] <=> trans-Tetradec-2-enoyl-[acp] + H2O (R04568, EC 4.2.1.59). Catalysed by 3-hydroxyacyl-[acyl-carrier protein] dehydratase / trans-2-decenoyl-[acyl-carrier protein] isomerase: fabA; 3-hydroxyacyl-[acyl-carrier-protein] dehydratase: fabZ.
(24) trans-Tetradec-2-enoyl-[acp] => Tetradecanoyl-[acp]. Tetradecanoyl-[acp] + NAD+ <=> trans-Tetradec-2-enoyl-[acp] + NADH + H+ (R04966, EC 1.3.1.9). Catalysed by enoyl-[acyl-carrier protein] reductase I: fabI. Alternatively: Tetradecanoyl-[acp] + NADP+ <=> trans-Tetradec-2-enoyl-[acp] + NADPH + H+ (R04967, EC 1.3.1.10). Catalysed by enoyl-[acyl-carrier protein] reductase I: fabI.
(25) Tetradecanoyl-[acp] + Malonyl-[acyl-carrier protein] => 3-Oxohexadecanoyl-[acp]. Tetradecanoyl-[acp] + Malonyl-[acyl-carrier protein] <=> 3-Oxohexadecanoyl-[acp] + CO2 + Acyl-carrier protein (R04968, EC 2.3.1.41). Catalysed by 3-oxoacyl-[acyl-carrier-protein] synthase I: fabB.
(26) 3-Oxohexadecanoyl-[acp] => (3R)-3-Hydroxypalmitoyl-[acyl-carrier protein]. (3R)-3-Hydroxypalmitoyl-[acyl-carrier protein] + NADP+ <=> 3-Oxohexadecanoyl-[acp] + NADPH + H+ (R04543, EC 1.1.1.100). Catalysed by 3-oxoacyl-[acyl-carrier protein] reductase: fabG.
(27) (3R)-3-Hydroxypalmitoyl-[acyl-carrier protein] => trans-Hexadec-2-enoyl-[acp]. (3R)-3-Hydroxypalmitoyl-[acyl-carrier protein] <=> trans-Hexadec-2-enoyl-[acp] + H2O (R04544, EC 4.2.1.59). Catalysed by 3-hydroxyacyl-[acyl-carrier protein] dehydratase / trans-2-decenoyl-[acyl-carrier protein] isomerase: fabA; 3-hydroxyacyl-[acyl-carrier-protein] dehydratase: fabZ.
(28) trans-Hexadec-2-enoyl-[acp] => Hexadecanoyl-[acp]. Hexadecanoyl-[acp] + NAD+ <=> trans-Hexadec-2-enoyl-[acp] + NADH + H+ (R04969, EC 1.3.1.9). Catalysed by enoyl-[acyl-carrier protein] reductase I: fabI. Alternatively: Hexadecanoyl-[acp] + NADP+ <=> trans-Hexadec-2-enoyl-[acp] + NADPH + H+ (R04970, EC 1.3.1.10). Catalysed by enoyl-[acyl-carrier protein] reductase I: fabI.

Fatty acid biosynthesis, initiation (module M00082, complete in this genome)
(1) Acetyl-CoA => Malonyl-CoA. ATP + Acetyl-CoA + HCO3- <=> ADP + Orthophosphate + Malonyl-CoA (R00742, EC 6.4.1.2). Catalysed by acetyl-CoA carboxylase, biotin carboxylase subunit: accC (Bfl291); acetyl-CoA carboxylase carboxyl transferase subunit alpha: accA (Bfl287); acetyl-CoA carboxylase carboxyl transferase subunit beta: accD (Bfl495); acetyl-CoA carboxylase biotin carboxyl carrier protein: accB (Bfl292).
(2) Malonyl-CoA => Malonyl-[acyl-carrier protein]. Malonyl-CoA + Acyl-carrier protein <=> CoA + Malonyl-[acyl-carrier protein] (R01626, EC 2.3.1.39). Catalysed by [acyl-carrier-protein] S-malonyltransferase: fabD (Bfl405).
(3) From the substrate of step 1: Acetyl-CoA => Acetyl-[acyl-carrier protein]. Reaction R01624. No gene is listed for this step.
(4) Acetyl-[acyl-carrier protein] + Malonyl-[acyl-carrier protein] => Acetoacetyl-[acp]. Reaction R04355 (fabB), as in step 1 of module M00083.
  Alternative to steps 3-4: Acetyl-CoA + Malonyl-[acyl-carrier protein] => Acetoacetyl-[acp]. Acetyl-CoA + Malonyl-[acyl-carrier protein] <=> Acetoacetyl-[acp] + CoA + CO2 (R10707, EC 2.3.1.180). Catalysed by 3-oxoacyl-[acyl-carrier-protein] synthase III: fabH (Bfl406).

Further reactions
  Hexadecanoyl-[acp] => 3-Oxostearoyl-[acp]. Hexadecanoyl-[acp] + Malonyl-[acyl-carrier protein] <=> 3-Oxostearoyl-[acp] + Acyl-carrier protein + CO2 (R07762, EC 2.3.1.41). Catalysed by 3-oxoacyl-[acyl-carrier-protein] synthase I: fabB.
  3-Oxostearoyl-[acp] => (3R)-3-Hydroxyoctadecanoyl-[acyl-carrier protein]. 3-Oxostearoyl-[acp] + NADPH + H+ <=> (3R)-3-Hydroxyoctadecanoyl-[acyl-carrier protein] + NADP+ (R07763, EC 1.1.1.100). Catalysed by 3-oxoacyl-[acyl-carrier protein] reductase: fabG.
  (3R)-3-Hydroxyoctadecanoyl-[acyl-carrier protein] => (2E)-Octadecenoyl-[acp]. (3R)-3-Hydroxyoctadecanoyl-[acyl-carrier protein] <=> (2E)-Octadecenoyl-[acp] + H2O (R07764, EC 2.3.1.-, 4.2.1.-). Catalysed by 3-hydroxyacyl-[acyl-carrier-protein] dehydratase: fabZ.
  (2E)-Octadecenoyl-[acp] => Octadecanoyl-[acyl-carrier protein]. (2E)-Octadecenoyl-[acp] + NADH + H+ <=> Octadecanoyl-[acyl-carrier protein] + NAD+ (R07765, EC 1.3.1.9). Catalysed by enoyl-[acyl-carrier protein] reductase I: fabI.

Modules complete in this genome
  Fatty acid biosynthesis, initiation (M00082)
  Fatty acid biosynthesis, elongation (M00083)
